Pentose phosphate pathway in an organism or community that the file does not name
Subsystem of MEint2729_SEED_model (celawson87/reverseEcology), a genome-scale metabolic model of an organism or community that the file does not name. It holds 6 reactions and 6 genes.
The model file names no subsystems; reactions are grouped by the subsystem or pathway that their identifiers have in BiGG, VMH, KEGG or MetaCyc, so a group may be only a fragment of its pathway.

1. Sedoheptulose-7-phosphate:D-glyceraldehyde-3-phosphate (rxn01200_c0), EC 2.2.1.1
   Sedoheptulose7-phosphate + Glyceraldehyde3-phosphate <=> D-Xylulose5-phosphate + ribose-5-phosphate  (cytosol_0)
   Genes: kb|g.261676.CDS.1555

2. ATP:D-ribose-5-phosphate pyrophosphotransferase (rxn00770_c0), EC 2.7.6.1
   ATP + ribose-5-phosphate <=> AMP + PRPP  (cytosol_0)
   Genes: kb|g.261676.CDS.1237

3. D-Ribose-5-phosphate ketol-isomerase (rxn00777_c0), EC 5.3.1.6
   ribose-5-phosphate <=> D-Ribulose5-phosphate  (cytosol_0)
   Genes: kb|g.261676.CDS.70

4. D-Ribulose-5-phosphate 3-epimerase (rxn01116_c0), EC 5.1.3.1
   D-Ribulose5-phosphate <=> D-Xylulose5-phosphate  (cytosol_0)
   Genes: kb|g.261676.CDS.1367

5. Sedoheptulose-7-phosphate:D-glyceraldehyde-3-phosphate (rxn01333_c0), EC 2.2.1.2
   Sedoheptulose7-phosphate + Glyceraldehyde3-phosphate <=> D-Erythrose4-phosphate + D-fructose-6-phosphate  (cytosol_0)
   Genes: kb|g.261676.CDS.1556

6. D-Glucono-1,5-lactone lactonohydrolase (rxn01107_c0), EC 3.1.1.17
   H2O + Gluconolactone => H+ + GLCN  (cytosol_0)
   Genes: kb|g.261676.CDS.957